One subsystem of NT5005 (franciscozorrilla/melanie_screen_GEMs), a genome-scale metabolic model of an organism or community that the file does not name: 95 reactions and 57 genes.
The model file names no subsystems; reactions are grouped by the subsystem or pathway that their identifiers have in BiGG, VMH, KEGG or MetaCyc, so a group may be only a fragment of its pathway.

1. 1,2 diacylglycerol transport via flipping (periplasm to cytoplasm, n-C12:0)
   1,2-Diacyl-sn-glycerol (didodecanoyl, n-C12:0) [periplasm] -> 1,2-Diacyl-sn-glycerol (didodecanoyl, n-C12:0) [cytosol]

2. 1,2 diacylglycerol transport via flipping (periplasm to cytoplasm, n-C14:0)
   1,2-Diacyl-sn-glycerol (ditetradecanoyl, n-C14:0) [periplasm] -> 1,2-Diacyl-sn-glycerol (ditetradecanoyl, n-C14:0) [cytosol]

3. 1,2 diacylglycerol transport via flipping (periplasm to cytoplasm, n-C14:1)
   1,2-Diacyl-sn-glycerol (ditetradec-7-enoyl, n-C14:1) [periplasm] -> 1,2-Diacyl-sn-glycerol (ditetradec-7-enoyl, n-C14:1) [cytosol]

4. 1,2 diacylglycerol transport via flipping (periplasm to cytoplasm, n-C16:0)
   1,2-Diacyl-sn-glycerol (dihexadecanoyl, n-C16:0) [periplasm] -> 1,2-Diacyl-sn-glycerol (dihexadecanoyl, n-C16:0) [cytosol]

5. 1,2 diacylglycerol transport via flipping (periplasm to cytoplasm, n-C16:1)
   1,2-Diacyl-sn-glycerol (dihexadec-9-enoyl, n-C16:1) [periplasm] -> 1,2-Diacyl-sn-glycerol (dihexadec-9-enoyl, n-C16:1) [cytosol]

6. 1,2 diacylglycerol transport via flipping (periplasm to cytoplasm, n-C18:0)
   1,2-Diacyl-sn-glycerol (dioctadecanoyl, n-C18:0) [periplasm] -> 1,2-Diacyl-sn-glycerol (dioctadecanoyl, n-C18:0) [cytosol]

7. 1,2 diacylglycerol transport via flipping (periplasm to cytoplasm, n-C18:1)
   1,2-Diacyl-sn-glycerol (dioctadec-11-enoyl, n-C18:1) [periplasm] -> 1,2-Diacyl-sn-glycerol (dioctadec-11-enoyl, n-C18:1) [cytosol]

8. 2-Acyl-sn-glycero-3-phosphoethanolamine (n-C12:0) transporter via facilitated diffusion (periplasm)
   2-Acyl-sn-glycero-3-phosphoethanolamine (n-C12:0) [periplasm] -> 2-Acyl-sn-glycero-3-phosphoethanolamine (n-C12:0) [cytosol]

9. 2-Acyl-sn-glycero-3-phosphoethanolamine (n-C14:0) transporter via facilitated diffusion (periplasm)
   2-Acyl-sn-glycero-3-phosphoethanolamine (n-C14:0) [periplasm] -> 2-Acyl-sn-glycero-3-phosphoethanolamine (n-C14:0) [cytosol]

10. 2-Acyl-sn-glycero-3-phosphoethanolamine (n-C16:0) transporter via facilitated diffusion (periplasm)
   2-Acyl-sn-glycero-3-phosphoethanolamine (n-C16:0) [periplasm] -> 2-Acyl-sn-glycero-3-phosphoethanolamine (n-C16:0) [cytosol]

11. 2-Acyl-sn-glycero-3-phosphoethanolamine (n-C18:0) transporter via facilitated diffusion (periplasm)
   2-Acyl-sn-glycero-3-phosphoethanolamine (n-C18:0) [periplasm] -> 2-Acyl-sn-glycero-3-phosphoethanolamine (n-C18:0) [cytosol]

12. 2-Acyl-sn-glycero-3-phosphoglycerol (n-C14:1) transporter via facilitated diffusion (periplasm)
   2-Acyl-sn-glycero-3-phosphoglycerol (n-C14:1) [periplasm] -> 2-Acyl-sn-glycero-3-phosphoglycerol (n-C14:1) [cytosol]

13. 2-Acyl-sn-glycero-3-phosphoglycerol (n-C16:1) transporter via facilitated diffusion (periplasm)
   2-Acyl-sn-glycero-3-phosphoglycerol (n-C16:1) [periplasm] -> 2-Acyl-sn-glycero-3-phosphoglycerol (n-C16:1) [cytosol]

14. 5-Dehydro-D-gluconate transport via proton symport, reversible (periplasm)
   5-Dehydro-D-gluconate [periplasm] + H+ [periplasm] <-> 5-Dehydro-D-gluconate [cytosol] + H+ [cytosol]

15. N-Acetyl-D-glucosamine transport via PEP:Pyr PTS  (periplasm)
   Phosphoenolpyruvate [cytosol] + N-Acetyl-D-glucosamine [periplasm] -> N-Acetyl-D-glucosamine 6-phosphate [cytosol] + Pyruvate [cytosol]
   Genes: NZ_CP022413_2_1021 or (NZ_CP022413_2_1021 and NZ_CP022413_2_1022) or (NZ_CP022413_2_1021 and NZ_CP022413_2_1025)

16. Adenine transport via proton symport (reversible) (periplasm)
   Adenine [periplasm] + H+ [periplasm] <-> Adenine [cytosol] + H+ [cytosol]
   Genes: NZ_CP022413_2_2782

17. D-alanyl-D-alanine (DalaDala) transport via ABC system (periplasm)
   ATP [cytosol] + H2O [cytosol] + D-Alanyl-D-alanine [periplasm] -> ADP [cytosol] + D-Alanyl-D-alanine [cytosol] + H+ [cytosol] + Phosphate [cytosol]
   Genes: NZ_CP022413_2_2018 or NZ_CP022413_2_2787 or (NZ_CP022413_2_2787 and NZ_CP022413_2_879) or (NZ_CP022413_2_876 and NZ_CP022413_2_878)

18. L-arginine transport via ABC system (periplasm), EC 3.6.3.21
   ATP [cytosol] + H2O [cytosol] + L-Arginine [periplasm] -> ADP [cytosol] + L-Arginine [cytosol] + H+ [cytosol] + Phosphate [cytosol]
   Genes: NZ_CP022413_2_2225 or NZ_CP022413_2_2904 or NZ_CP022413_2_776

19. L-aspartate transport via ABC system (periplasm), EC 3.6.3.21
   ATP [cytosol] + H2O [cytosol] + L-Aspartate [periplasm] -> ADP [cytosol] + L-Aspartate [cytosol] + H+ [cytosol] + Phosphate [cytosol]
   Genes: NZ_CP022413_2_2172

20. Cadmium (Cd+2) transport out via proton antiport (periplasm)
   Cadmium [cytosol] + H+ [periplasm] + Potassium [periplasm] -> H+ [cytosol] + Potassium [cytosol] + Cadmium [periplasm]
   Genes: NZ_CP022413_2_1057 or NZ_CP022413_2_174 or (NZ_CP022413_2_1057 and NZ_CP022413_2_174)

21. L-Cysteinylglycine (Cys-Gly) transport via ABC system (periplasm)
   ATP [cytosol] + H2O [cytosol] + Cys-Gly [periplasm] -> ADP [cytosol] + Cys-Gly [cytosol] + H+ [cytosol] + Phosphate [cytosol]
   Genes: NZ_CP022413_2_2018 or (NZ_CP022413_2_876 and NZ_CP022413_2_878)

22. Choline transport via ABC system (periplasm)
   ATP [cytosol] + H2O [cytosol] + Choline [periplasm] -> ADP [cytosol] + Choline [cytosol] + H+ [cytosol] + Phosphate [cytosol]
   Genes: NZ_CP022413_2_1907

23. Choline transport via proton symport (periplasm)
   Choline [periplasm] + H+ [periplasm] -> Choline [cytosol] + H+ [cytosol]
   Genes: NZ_CP022413_2_885

24. Cobalt transport out via proton antiporter (periplasm)
   Co2+ [cytosol] + H+ [periplasm] + Potassium [periplasm] -> H+ [cytosol] + Potassium [cytosol] + Co2+ [periplasm]
   Genes: NZ_CP022413_2_1057 or NZ_CP022413_2_174 or (NZ_CP022413_2_1057 and NZ_CP022413_2_174)

25. Copper transport via ABC system (periplasm), EC 3.6.3.4
   ATP [cytosol] + H2O [cytosol] + Cu2+ [periplasm] -> ADP [cytosol] + Cu2+ [cytosol] + H+ [cytosol] + Phosphate [cytosol]
   Genes: NZ_CP022413_2_1043

26. D-arabinose transport via proton antiport (periplasm)
   H+ [periplasm] + D Arabinose [cytosol] -> H+ [cytosol] + D Arabinose [periplasm]
   Genes: NZ_CP022413_2_470

27. Formaldehyde transport via diffusion (periplasm)
   Formaldehyde [periplasm] <-> Formaldehyde [cytosol]
   Genes: none (spontaneous)

28. Iron (III) transport via ABC system (GTP) (periplasm)
   GTP [cytosol] + H2O [cytosol] + Fe3+ [periplasm] -> Fe3+ [cytosol] + GDP [cytosol] + H+ [cytosol] + Phosphate [cytosol]
   Genes: NZ_CP022413_2_933

29. Fructose transport via PEP:Pyr PTS (f6p generating) (periplasm)
   Phosphoenolpyruvate [cytosol] + D-Fructose [periplasm] -> D-Fructose 6-phosphate [cytosol] + Pyruvate [cytosol]
   Genes: NZ_CP022413_2_1021 or (NZ_CP022413_2_1021 and NZ_CP022413_2_1022)

30. D-fructose transport via PEP:Pyr PTS (periplasm)
   Phosphoenolpyruvate [cytosol] + D-Fructose [periplasm] -> D-Fructose 1-phosphate [cytosol] + Pyruvate [cytosol]
   Genes: NZ_CP022413_2_1021 or (NZ_CP022413_2_1021 and NZ_CP022413_2_1022) or (NZ_CP022413_2_1021 and NZ_CP022413_2_1022 and NZ_CP022413_2_784)

31. Sn-glycerol-3-phosphocholine transport via ABC system (periplasm)
   ATP [cytosol] + H2O [cytosol] + Sn-Glycero-3-phosphocholine [periplasm] -> ADP [cytosol] + Sn-Glycero-3-phosphocholine [cytosol] + H+ [cytosol] + Phosphate [cytosol]
   Genes: (NZ_CP022413_2_2924 and NZ_CP022413_2_50) or (NZ_CP022413_2_50 and NZ_CP022413_2_51) or (NZ_CP022413_2_2924 and NZ_CP022413_2_49 and NZ_CP022413_2_50)

32. Sn-glycerol-3-phosphoethanolamine transport via ABC system (periplasm)
   ATP [cytosol] + H2O [cytosol] + Sn-Glycero-3-phosphoethanolamine [periplasm] -> ADP [cytosol] + Sn-Glycero-3-phosphoethanolamine [cytosol] + H+ [cytosol] + Phosphate [cytosol]
   Genes: (NZ_CP022413_2_2924 and NZ_CP022413_2_50) or (NZ_CP022413_2_50 and NZ_CP022413_2_51) or (NZ_CP022413_2_2924 and NZ_CP022413_2_49 and NZ_CP022413_2_50)

33. Sn-glycerol-3-phosphoglycerol transport via ABC system (periplasm)
   ATP [cytosol] + H2O [cytosol] + Glycerophosphoglycerol [periplasm] -> ADP [cytosol] + Glycerophosphoglycerol [cytosol] + H+ [cytosol] + Phosphate [cytosol]
   Genes: (NZ_CP022413_2_2924 and NZ_CP022413_2_50) or (NZ_CP022413_2_50 and NZ_CP022413_2_51) or (NZ_CP022413_2_2924 and NZ_CP022413_2_49 and NZ_CP022413_2_50)

34. Sn-glycerol-3-phosphoethanolamine transport via ABC system (periplasm)
   ATP [cytosol] + H2O [cytosol] + Sn-Glycero-3-phospho-1-inositol [periplasm] -> ADP [cytosol] + Sn-Glycero-3-phospho-1-inositol [cytosol] + H+ [cytosol] + Phosphate [cytosol]
   Genes: (NZ_CP022413_2_2924 and NZ_CP022413_2_50) or (NZ_CP022413_2_50 and NZ_CP022413_2_51) or (NZ_CP022413_2_2924 and NZ_CP022413_2_49 and NZ_CP022413_2_50)

35. Sn-glycerol-3-phosphoserine transport via ABC system (periplasm)
   ATP [cytosol] + H2O [cytosol] + Glycerophosphoserine [periplasm] -> ADP [cytosol] + Glycerophosphoserine [cytosol] + H+ [cytosol] + Phosphate [cytosol]
   Genes: (NZ_CP022413_2_2924 and NZ_CP022413_2_50) or (NZ_CP022413_2_50 and NZ_CP022413_2_51) or (NZ_CP022413_2_2924 and NZ_CP022413_2_49 and NZ_CP022413_2_50)

36. D-galactose transport via ABC system (periplasm), EC 3.6.3.17
   ATP [cytosol] + H2O [cytosol] + D-Galactose [periplasm] -> ADP [cytosol] + D-Galactose [cytosol] + H+ [cytosol] + Phosphate [cytosol]
   Genes: NZ_CP022413_2_1713 or NZ_CP022413_2_824 or (NZ_CP022413_2_1713 and NZ_CP022413_2_824) or (NZ_CP022413_2_2649 and NZ_CP022413_2_2653) or (NZ_CP022413_2_2653 and NZ_CP022413_2_2654) or (NZ_CP022413_2_2726 and NZ_CP022413_2_824) or (NZ_CP022413_2_2649 and NZ_CP022413_2_2653 and NZ_CP022413_2_2654)

37. D-glucose transport via ABC system (periplasm), EC 3.6.3.17
   ATP [cytosol] + H2O [cytosol] + D-Glucose [periplasm] -> ADP [cytosol] + D-Glucose [cytosol] + H+ [cytosol] + Phosphate [cytosol]
   Genes: (NZ_CP022413_2_2649 and NZ_CP022413_2_2653) or (NZ_CP022413_2_2653 and NZ_CP022413_2_2654) or (NZ_CP022413_2_472 and NZ_CP022413_2_49) or (NZ_CP022413_2_2649 and NZ_CP022413_2_2653 and NZ_CP022413_2_2654)

38. D-glucose transport via PEP:Pyr PTS (periplasm)
   Phosphoenolpyruvate [cytosol] + D-Glucose [periplasm] -> D-Glucose 6-phosphate [cytosol] + Pyruvate [cytosol]
   Genes: NZ_CP022413_2_1021 or (NZ_CP022413_2_1021 and NZ_CP022413_2_1022)

39. L-glutamate transport via ABC system (periplasm), EC 3.6.3.21
   ATP [cytosol] + H2O [cytosol] + L-Glutamate [periplasm] -> ADP [cytosol] + L-Glutamate [cytosol] + H+ [cytosol] + Phosphate [cytosol]
   Genes: NZ_CP022413_2_2172

40. Sn-Glycerol 2-phosphate transport via ABC system (periplasm)
   ATP [cytosol] + H2O [cytosol] + Glycerol 2-phosphate [periplasm] -> ADP [cytosol] + Glycerol 2-phosphate [cytosol] + H+ [cytosol] + Phosphate [cytosol]
   Genes: (NZ_CP022413_2_2924 and NZ_CP022413_2_50) or (NZ_CP022413_2_50 and NZ_CP022413_2_51)

41. Sn-Glycerol 3-phosphate transport via ABC system (periplasm), EC 3.6.3.20
   ATP [cytosol] + H2O [cytosol] + Glycerol 3-phosphate [periplasm] -> ADP [cytosol] + Glycerol 3-phosphate [cytosol] + H+ [cytosol] + Phosphate [cytosol]
   Genes: (NZ_CP022413_2_2924 and NZ_CP022413_2_50) or (NZ_CP022413_2_50 and NZ_CP022413_2_51) or (NZ_CP022413_2_2924 and NZ_CP022413_2_49 and NZ_CP022413_2_50)

42. Glycerol transport via channel (periplasm)
   Glycerol [cytosol] <-> Glycerol [periplasm]
   Genes: none (spontaneous)

43. H2O transport via diffusion (periplasm)
   H2O [periplasm] <-> H2O [cytosol]
   Genes: none (spontaneous)

44. L-histidine transport via ABC system (periplasm), EC 3.6.3.21
   ATP [cytosol] + H2O [cytosol] + L-Histidine [periplasm] -> ADP [cytosol] + H+ [cytosol] + L-Histidine [cytosol] + Phosphate [cytosol]
   Genes: NZ_CP022413_2_1440 or NZ_CP022413_2_776 or (NZ_CP022413_2_2030 and NZ_CP022413_2_2225) or (NZ_CP022413_2_2030 and NZ_CP022413_2_776)

45. L-isoleucine transport via ABC system (periplasm)
   ATP [cytosol] + H2O [cytosol] + L-Isoleucine [periplasm] -> ADP [cytosol] + H+ [cytosol] + L-Isoleucine [cytosol] + Phosphate [cytosol]
   Genes: NZ_CP022413_2_1661 or NZ_CP022413_2_776

46. Maltohexaose transport via ABC system (periplasm)
   ATP [cytosol] + H2O [cytosol] + Maltohexaose [periplasm] -> ADP [cytosol] + H+ [cytosol] + Maltohexaose [cytosol] + Phosphate [cytosol]
   Genes: NZ_CP022413_2_471 or NZ_CP022413_2_624 or (NZ_CP022413_2_471 and NZ_CP022413_2_624)

47. 2-O-alpha-mannosyl-D-glycerate transport via PEP:Pyr PTS (periplasm)
   Phosphoenolpyruvate [cytosol] + 2(alpha-D-Mannosyl)-D-glycerate [periplasm] -> 2(alpha-D-Mannosyl-6-phosphate)-D-glycerate [cytosol] + Pyruvate [cytosol]
   Genes: NZ_CP022413_2_1021 and NZ_CP022413_2_1022

48. Nickel transport out via antiport (periplasm)
   Nickel [cytosol] + H+ [periplasm] + Potassium [periplasm] -> H+ [cytosol] + Potassium [cytosol] + Nickel [periplasm]
   Genes: NZ_CP022413_2_1057 or NZ_CP022413_2_174 or (NZ_CP022413_2_1057 and NZ_CP022413_2_174)

49. Ornithine transport via ABC system (periplasm), EC 3.6.3.21
   ATP [cytosol] + H2O [cytosol] + Ornithine [periplasm] -> ADP [cytosol] + H+ [cytosol] + Ornithine [cytosol] + Phosphate [cytosol]
   Genes: NZ_CP022413_2_2225 or NZ_CP022413_2_776

50. Phosphatidate transport via ABC system (n-C12:0, periplasm)
   ATP [cytosol] + H2O [cytosol] + 1,2-didodecanoyl-sn-glycerol 3-phosphate [cytosol] -> ADP [cytosol] + H+ [cytosol] + Phosphate [cytosol] + 1,2-didodecanoyl-sn-glycerol 3-phosphate [periplasm]
   Genes: NZ_CP022413_2_2749 or NZ_CP022413_2_338

51. Phosphatidate transport via ABC system (n-C14:0, periplasm)
   ATP [cytosol] + H2O [cytosol] + 1,2-ditetradecanoyl-sn-glycerol 3-phosphate [cytosol] -> ADP [cytosol] + H+ [cytosol] + Phosphate [cytosol] + 1,2-ditetradecanoyl-sn-glycerol 3-phosphate [periplasm]
   Genes: NZ_CP022413_2_2749 or NZ_CP022413_2_338

52. Phosphatidate transport via ABC system (n-C14:1, periplasm)
   ATP [cytosol] + H2O [cytosol] + 1,2-ditetradec-7-enoyl-sn-glycerol 3-phosphate [cytosol] -> ADP [cytosol] + H+ [cytosol] + Phosphate [cytosol] + 1,2-ditetradec-7-enoyl-sn-glycerol 3-phosphate [periplasm]
   Genes: NZ_CP022413_2_2749 or NZ_CP022413_2_338

53. Phosphatidate transport via ABC system (n-C16:0, periplasm)
   ATP [cytosol] + H2O [cytosol] + 1,2-dihexadecanoyl-sn-glycerol 3-phosphate [cytosol] -> ADP [cytosol] + H+ [cytosol] + Phosphate [cytosol] + 1,2-dihexadecanoyl-sn-glycerol 3-phosphate [periplasm]
   Genes: NZ_CP022413_2_2749 or NZ_CP022413_2_338

54. Phosphatidate transport via ABC system (n-C16:1, periplasm)
   ATP [cytosol] + H2O [cytosol] + 1,2-dihexadec-9-enoyl-sn-glycerol 3-phosphate [cytosol] -> ADP [cytosol] + H+ [cytosol] + Phosphate [cytosol] + 1,2-dihexadec-9-enoyl-sn-glycerol 3-phosphate [periplasm]
   Genes: NZ_CP022413_2_2749 or NZ_CP022413_2_338

55. Phosphatidate transport via ABC system (n-C18:0, periplasm)
   ATP [cytosol] + H2O [cytosol] + 1,2-dioctadecanoyl-sn-glycerol 3-phosphate [cytosol] -> ADP [cytosol] + H+ [cytosol] + Phosphate [cytosol] + 1,2-dioctadecanoyl-sn-glycerol 3-phosphate [periplasm]
   Genes: NZ_CP022413_2_2749 or NZ_CP022413_2_338

56. Phosphatidate transport via ABC system (n-C18:1, periplasm)
   ATP [cytosol] + H2O [cytosol] + 1,2-dioctadec-11-enoyl-sn-glycerol 3-phosphate [cytosol] -> ADP [cytosol] + H+ [cytosol] + Phosphate [cytosol] + 1,2-dioctadec-11-enoyl-sn-glycerol 3-phosphate [periplasm]
   Genes: NZ_CP022413_2_2749 or NZ_CP022413_2_338

57. Phosphatidylethanolamine transport via ABC system (n-C12:0, periplasm)
   ATP [cytosol] + H2O [cytosol] + Phosphatidylethanolamine (didodecanoyl, n-C12:0) [cytosol] -> ADP [cytosol] + H+ [cytosol] + Phosphate [cytosol] + Phosphatidylethanolamine (didodecanoyl, n-C12:0) [periplasm]
   Genes: NZ_CP022413_2_2749 or NZ_CP022413_2_338 or NZ_CP022413_2_565

58. Phosphatidylethanolamine transport via ABC system (n-C14:0, periplasm)
   ATP [cytosol] + H2O [cytosol] + Phosphatidylethanolamine (ditetradecanoyl, n-C14:0) [cytosol] -> ADP [cytosol] + H+ [cytosol] + Phosphate [cytosol] + Phosphatidylethanolamine (ditetradecanoyl, n-C14:0) [periplasm]
   Genes: NZ_CP022413_2_2749 or NZ_CP022413_2_338

59. Phosphatidylethanolamine transport via ABC system (n-C16:0, periplasm)
   ATP [cytosol] + H2O [cytosol] + Phosphatidylethanolamine (dihexadecanoyl, n-C16:0) [cytosol] -> ADP [cytosol] + H+ [cytosol] + Phosphate [cytosol] + Phosphatidylethanolamine (dihexadecanoyl, n-C16:0) [periplasm]
   Genes: NZ_CP022413_2_2749 or NZ_CP022413_2_338 or NZ_CP022413_2_565

60. Phosphatidylethanolamine transport via ABC system (n-C18:0, periplasm)
   ATP [cytosol] + H2O [cytosol] + Phosphatidylethanolamine (dioctadecanoyl, n-C18:0) [cytosol] -> ADP [cytosol] + H+ [cytosol] + Phosphate [cytosol] + Phosphatidylethanolamine (dioctadecanoyl, n-C18:0) [periplasm]
   Genes: NZ_CP022413_2_2749 or NZ_CP022413_2_338 or NZ_CP022413_2_565

61. Phosphatidylethanolamine transport via ABC system (n-C18:1, periplasm)
   ATP [cytosol] + H2O [cytosol] + Phosphatidylethanolamine (dioctadec-11-enoyl, n-C18:1) [cytosol] -> ADP [cytosol] + H+ [cytosol] + Phosphate [cytosol] + Phosphatidylethanolamine (dioctadec-11-enoyl, n-C18:1) [periplasm]
   Genes: NZ_CP022413_2_2749 or NZ_CP022413_2_338 or NZ_CP022413_2_565

62. Phosphatidylglycerol transport via ABC system (n-C12:0, periplasm)
   ATP [cytosol] + H2O [cytosol] + Phosphatidylglycerol (didodecanoyl, n-C12:0) [cytosol] -> ADP [cytosol] + H+ [cytosol] + Phosphate [cytosol] + Phosphatidylglycerol (didodecanoyl, n-C12:0) [periplasm]
   Genes: NZ_CP022413_2_2749 or NZ_CP022413_2_338

63. Phosphatidylglycerol transport via ABC system (n-C14:0, periplasm)
   ATP [cytosol] + H2O [cytosol] + Phosphatidylglycerol (ditetradecanoyl, n-C14:0) [cytosol] -> ADP [cytosol] + H+ [cytosol] + Phosphate [cytosol] + Phosphatidylglycerol (ditetradecanoyl, n-C14:0) [periplasm]
   Genes: NZ_CP022413_2_2749 or NZ_CP022413_2_338

64. Phosphatidylglycerol transport via ABC system (n-C14:1, periplasm)
   ATP [cytosol] + H2O [cytosol] + Phosphatidylglycerol (ditetradec-7-enoyl, n-C14:1) [cytosol] -> ADP [cytosol] + H+ [cytosol] + Phosphate [cytosol] + Phosphatidylglycerol (ditetradec-7-enoyl, n-C14:1) [periplasm]
   Genes: NZ_CP022413_2_2749 or NZ_CP022413_2_338

65. Phosphatidylglycerol transport via ABC system (n-C16:0, periplasm)
   ATP [cytosol] + H2O [cytosol] + Phosphatidylglycerol (dihexadecanoyl, n-C16:0) [cytosol] -> ADP [cytosol] + H+ [cytosol] + Phosphate [cytosol] + Phosphatidylglycerol (dihexadecanoyl, n-C16:0) [periplasm]
   Genes: NZ_CP022413_2_2749 or NZ_CP022413_2_338

66. Phosphatidylglycerol transport via ABC system (n-C16:1, periplasm)
   ATP [cytosol] + H2O [cytosol] + Phosphatidylglycerol (dihexadec-9-enoyl, n-C16:1) [cytosol] -> ADP [cytosol] + H+ [cytosol] + Phosphate [cytosol] + Phosphatidylglycerol (dihexadec-9-enoyl, n-C16:1) [periplasm]
   Genes: NZ_CP022413_2_2749 or NZ_CP022413_2_338

67. Phosphatidylglycerol transport via ABC system (n-C18:0, periplasm)
   ATP [cytosol] + H2O [cytosol] + Phosphatidylglycerol (dioctadecanoyl, n-C18:0) [cytosol] -> ADP [cytosol] + H+ [cytosol] + Phosphate [cytosol] + Phosphatidylglycerol (dioctadecanoyl, n-C18:0) [periplasm]
   Genes: NZ_CP022413_2_2749 or NZ_CP022413_2_338

68. Phosphatidylglycerol transport via ABC system (n-C18:1, periplasm)
   ATP [cytosol] + H2O [cytosol] + Phosphatidylglycerol (dioctadec-11-enoyl, n-C18:1) [cytosol] -> ADP [cytosol] + H+ [cytosol] + Phosphate [cytosol] + Phosphatidylglycerol (dioctadec-11-enoyl, n-C18:1) [periplasm]
   Genes: NZ_CP022413_2_2749 or NZ_CP022413_2_338

69. Phosphatidylglycerophosphate transport via ABC system (n-C12:0, periplasm)
   ATP [cytosol] + H2O [cytosol] + Phosphatidylglycerophosphate (didodecanoyl, n-C12:0) [cytosol] -> ADP [cytosol] + H+ [cytosol] + Phosphate [cytosol] + Phosphatidylglycerophosphate (didodecanoyl, n-C12:0) [periplasm]
   Genes: NZ_CP022413_2_2749 or NZ_CP022413_2_338 or NZ_CP022413_2_565

70. Phosphatidylglycerophosphate transport via ABC system (n-C14:0, periplasm)
   ATP [cytosol] + H2O [cytosol] + Phosphatidylglycerophosphate (ditetradecanoyl, n-C14:0) [cytosol] -> ADP [cytosol] + H+ [cytosol] + Phosphate [cytosol] + Phosphatidylglycerophosphate (ditetradecanoyl, n-C14:0) [periplasm]
   Genes: NZ_CP022413_2_2749 or NZ_CP022413_2_338

71. Phosphatidylglycerophosphate transport via ABC system (n-C14:1, periplasm)
   ATP [cytosol] + H2O [cytosol] + Phosphatidylglycerophosphate (ditetradec-7-enoyl, n-C14:1) [cytosol] -> ADP [cytosol] + H+ [cytosol] + Phosphate [cytosol] + Phosphatidylglycerophosphate (ditetradec-7-enoyl, n-C14:1) [periplasm]
   Genes: NZ_CP022413_2_2749 or NZ_CP022413_2_338

72. Phosphatidylglycerophosphate transport via ABC system (n-C16:0, periplasm)
   ATP [cytosol] + H2O [cytosol] + Phosphatidylglycerophosphate (dihexadecanoyl, n-C16:0) [cytosol] -> ADP [cytosol] + H+ [cytosol] + Phosphate [cytosol] + Phosphatidylglycerophosphate (dihexadecanoyl, n-C16:0) [periplasm]
   Genes: NZ_CP022413_2_2749 or NZ_CP022413_2_338 or NZ_CP022413_2_565

73. Phosphatidylglycerophosphate transport via ABC system (n-C16:1, periplasm)
   ATP [cytosol] + H2O [cytosol] + Phosphatidylglycerophosphate (dihexadec-9-enoyl, n-C16:1) [cytosol] -> ADP [cytosol] + H+ [cytosol] + Phosphate [cytosol] + Phosphatidylglycerophosphate (dihexadec-9-enoyl, n-C16:1) [periplasm]
   Genes: NZ_CP022413_2_2749 or NZ_CP022413_2_338 or NZ_CP022413_2_565

74. Phosphatidylglycerophosphate transport via ABC system (n-C18:0, periplasm)
   ATP [cytosol] + H2O [cytosol] + Phosphatidylglycerophosphate (dioctadecanoyl, n-C18:0) [cytosol] -> ADP [cytosol] + H+ [cytosol] + Phosphate [cytosol] + Phosphatidylglycerophosphate (dioctadecanoyl, n-C18:0) [periplasm]
   Genes: NZ_CP022413_2_2749 or NZ_CP022413_2_338 or NZ_CP022413_2_565

75. Phosphatidylglycerophosphate transport via ABC system (n-C18:1, periplasm)
   ATP [cytosol] + H2O [cytosol] + Phosphatidylglycerophosphate (dioctadec-11-enoyl, n-C18:1) [cytosol] -> ADP [cytosol] + H+ [cytosol] + Phosphate [cytosol] + Phosphatidylglycerophosphate (dioctadec-11-enoyl, n-C18:1) [periplasm]
   Genes: NZ_CP022413_2_2749 or NZ_CP022413_2_338 or NZ_CP022413_2_565

76. Protoheme transport via ABC system (periplasm), EC 3.6.3.41
   ATP [cytosol] + H2O [cytosol] + Protoheme [cytosol] -> ADP [cytosol] + H+ [cytosol] + Phosphate [cytosol] + Protoheme [periplasm]
   Genes: NZ_CP022413_2_1746 and NZ_CP022413_2_1747 and NZ_CP022413_2_981

77. L-proline transport via ABC system (periplasm)
   ATP [cytosol] + H2O [cytosol] + L-Proline [periplasm] -> ADP [cytosol] + H+ [cytosol] + Phosphate [cytosol] + L-Proline [cytosol]
   Genes: NZ_CP022413_2_1440

78. L-Prolinylglycine (Pro-Gly) transport via ABC system (periplasm)
   ATP [cytosol] + H2O [cytosol] + L-Prolinylglycine [periplasm] -> ADP [cytosol] + H+ [cytosol] + Phosphate [cytosol] + L-Prolinylglycine [cytosol]
   Genes: NZ_CP022413_2_2018 or (NZ_CP022413_2_876 and NZ_CP022413_2_878)

79. Putrescine transport via ABC system (periplasm), EC 3.6.3.31
   ATP [cytosol] + H2O [cytosol] + Putrescine [periplasm] -> ADP [cytosol] + H+ [cytosol] + Phosphate [cytosol] + Putrescine [cytosol]
   Genes: NZ_CP022413_2_1698 or NZ_CP022413_2_2172 or NZ_CP022413_2_236 or NZ_CP022413_2_2904 or NZ_CP022413_2_2954

80. D-ribose transport via ABC system (periplasm), EC 3.6.3.17
   ATP [cytosol] + H2O [cytosol] + D-Ribose [periplasm] -> ADP [cytosol] + H+ [cytosol] + Phosphate [cytosol] + D-Ribose [cytosol]
   Genes: NZ_CP022413_2_1713 or NZ_CP022413_2_2727 or NZ_CP022413_2_2739 or NZ_CP022413_2_824 or (NZ_CP022413_2_1713 and NZ_CP022413_2_824) or (NZ_CP022413_2_2726 and NZ_CP022413_2_824)

81. L-serine reversible transport via proton symport (periplasm)
   H+ [periplasm] + L-Serine [periplasm] <-> H+ [cytosol] + L-Serine [cytosol]

82. Sucrose transport via PEP:Pyr  (periplasm)
   Phosphoenolpyruvate [cytosol] + Sucrose [periplasm] -> Pyruvate [cytosol] + Sucrose 6-phosphate [cytosol]
   Genes: NZ_CP022413_2_1021 and NZ_CP022413_2_1022

83. L-threonine transport via ABC system (periplasm)
   ATP [cytosol] + H2O [cytosol] + L-Threonine [periplasm] -> ADP [cytosol] + H+ [cytosol] + Phosphate [cytosol] + L-Threonine [cytosol]
   Genes: NZ_CP022413_2_1661 or NZ_CP022413_2_776

84. Uracil transport in via proton symport (periplasm)
   H+ [periplasm] + Uracil [periplasm] -> H+ [cytosol] + Uracil [cytosol]
   Genes: NZ_CP022413_2_1099

85. L-valine transport via ABC system (periplasm)
   ATP [cytosol] + H2O [cytosol] + L-Valine [periplasm] -> ADP [cytosol] + H+ [cytosol] + Phosphate [cytosol] + L-Valine [cytosol]
   Genes: NZ_CP022413_2_1661 or NZ_CP022413_2_776

86. Zinc transport out via antiport (periplasm)
   Zinc [cytosol] + H+ [periplasm] + Potassium [periplasm] -> H+ [cytosol] + Potassium [cytosol] + Zinc [periplasm]
   Genes: NZ_CP022413_2_1057 or NZ_CP022413_2_174 or (NZ_CP022413_2_1057 and NZ_CP022413_2_174)

87. L-cysteine export via ABC system (cytoplasm to periplasm), EC 3.6.3.21
   ATP [cytosol] + L-Cysteine [cytosol] + H2O [cytosol] -> ADP [cytosol] + H+ [cytosol] + Phosphate [cytosol] + L-Cysteine [periplasm]
   Genes: NZ_CP022413_2_2385 or NZ_CP022413_2_477

88. L-cysteine uptake via ABC system (periplasm), EC 3.6.3.21
   ATP [cytosol] + H2O [cytosol] + L-Cysteine [periplasm] -> ADP [cytosol] + L-Cysteine [cytosol] + H+ [cytosol] + Phosphate [cytosol]
   Genes: NZ_CP022413_2_398 and NZ_CP022413_2_399 and NZ_CP022413_2_400

89. L-cysteine export via facilitated transport
   L-Cysteine [cytosol] -> L-Cysteine [periplasm]
   Genes: NZ_CP022413_2_1617

90. Iron (II) transport via ABC system (GTP) (periplasm)
   GTP [cytosol] + H2O [cytosol] + Fe2+ [periplasm] -> Fe2+ [cytosol] + GDP [cytosol] + H+ [cytosol] + Phosphate [cytosol]
   Genes: NZ_CP022413_2_933

91. Iron(II) transport out via antiport (periplasm)
   Fe2+ [cytosol] + H+ [periplasm] + Potassium [periplasm] -> H+ [cytosol] + Potassium [cytosol] + Fe2+ [periplasm]
   Genes: NZ_CP022413_2_1057 or NZ_CP022413_2_174 or (NZ_CP022413_2_1057 and NZ_CP022413_2_174)

92. Glutathione export via ABC system (cytoplasm to periplasm)
   ATP [cytosol] + Reduced glutathione [cytosol] + H2O [cytosol] -> ADP [cytosol] + H+ [cytosol] + Phosphate [cytosol] + Reduced glutathione [periplasm]
   Genes: NZ_CP022413_2_2385 or NZ_CP022413_2_477

93. Reduced glutathione via ABC system (periplasm)
   ATP [cytosol] + H2O [cytosol] + Reduced glutathione [periplasm] -> ADP [cytosol] + Reduced glutathione [cytosol] + H+ [cytosol] + Phosphate [cytosol]
   Genes: (NZ_CP022413_2_2784 and NZ_CP022413_2_2788) or (NZ_CP022413_2_2784 and NZ_CP022413_2_2787 and NZ_CP022413_2_2788)

94. Spermidine transport via ABC system (periplasm), EC 3.6.3.31
   ATP [cytosol] + H2O [cytosol] + Spermidine [periplasm] -> ADP [cytosol] + H+ [cytosol] + Phosphate [cytosol] + Spermidine [cytosol]
   Genes: NZ_CP022413_2_1698 or NZ_CP022413_2_236 or NZ_CP022413_2_2904

95. Spermidine transport out via proton antiport (periplasm)
   Spermidine [cytosol] + H+ [periplasm] -> H+ [cytosol] + Spermidine [periplasm]

Genes: NZ_CP022413_2_1021, NZ_CP022413_2_1022, NZ_CP022413_2_1025, NZ_CP022413_2_2782, NZ_CP022413_2_2018, NZ_CP022413_2_2787, NZ_CP022413_2_879, NZ_CP022413_2_876, NZ_CP022413_2_878, NZ_CP022413_2_2225, NZ_CP022413_2_2904, NZ_CP022413_2_776, NZ_CP022413_2_2172, NZ_CP022413_2_1057, NZ_CP022413_2_174, NZ_CP022413_2_1907, NZ_CP022413_2_885, NZ_CP022413_2_1043, NZ_CP022413_2_2385, NZ_CP022413_2_477, NZ_CP022413_2_398, NZ_CP022413_2_399, NZ_CP022413_2_400, NZ_CP022413_2_1617, NZ_CP022413_2_470, NZ_CP022413_2_933, NZ_CP022413_2_784, NZ_CP022413_2_2924, NZ_CP022413_2_50, NZ_CP022413_2_51, NZ_CP022413_2_49, NZ_CP022413_2_1713, NZ_CP022413_2_824, NZ_CP022413_2_2649, NZ_CP022413_2_2653, NZ_CP022413_2_2654, NZ_CP022413_2_2726, NZ_CP022413_2_472, NZ_CP022413_2_2784, NZ_CP022413_2_2788, NZ_CP022413_2_1440, NZ_CP022413_2_2030, NZ_CP022413_2_1661, NZ_CP022413_2_471, NZ_CP022413_2_624, NZ_CP022413_2_2749, NZ_CP022413_2_338, NZ_CP022413_2_565, NZ_CP022413_2_1746, NZ_CP022413_2_1747, NZ_CP022413_2_981, NZ_CP022413_2_1698, NZ_CP022413_2_236, NZ_CP022413_2_2954, NZ_CP022413_2_2727, NZ_CP022413_2_2739, NZ_CP022413_2_1099

Subsystem: Transport, Inner Membrane